Path2Models BMID000000140360: Pantothenate and CoA biosynthesis
Organism: Rickettsia canadensis str. CA410
3 reactions and 3 genes.
The model assigns no subsystems; reactions are grouped by the KEGG pathway of their KEGG reaction, so a group may be only a fragment of its pathway. Arrows are two-way because the pipeline did not curate directions.

1. L-Valine:2-oxoglutarate aminotransferase, EC 2.6.1.42, 2.6.1.6
   3-methyl-2-oxobutanoate + L-glutamate <=> L-valine zwitterion + 2-oxoglutarate  (intracellular)
   Genes: RCA_02910

2. ATP:dephospho-CoA 3'-phosphotransferase, EC 2.7.1.24
   H(+) + CoA + ADP <=> ATP + 3'-dephospho-CoA(2-)  (intracellular)
   Genes: RCA_01055

3. CoA:apo-[acyl-carrier-protein] pantetheinephosphotransferase, EC 2.7.8.-, 2.7.8.7
   CoA + apo-[acyl-carrier protein] <=> adenosine 3',5'-bisphosphate + holo-[acyl-carrier protein]  (intracellular)
   Genes: RCA_01865